Valine, leucine, and isoleucine metabolism in an organism or community that the file does not name
Subsystem of 4359 (SBRG/Pseudomonas_putida_GEMs), a genome-scale metabolic model of an organism or community that the file does not name. It holds 19 reactions and 18 genes.
The model file names no subsystems; reactions are grouped by the subsystem or pathway that their identifiers have in BiGG, VMH, KEGG or MetaCyc, so a group may be only a fragment of its pathway.

- L-Alanine + (S)-Methylmalonate semialdehyde ⇌ L-3-Amino-isobutanoate + Pyruvate in the cytosol. L 3 aminoisobutyrate transaminase (EC 2.6.1.22), encoded by PP_0596.
- 2-Oxobutanoate + H+ + Pyruvate → (S)-2-Aceto-2-hydroxybutanoate + CO2 in the cytosol. 2 aceto 2 hydroxybutanoate synthase (EC 2.2.1.6), encoded by PP_4679 and PP_4680.
- (S)-2-Aceto-2-hydroxybutanoate + H+ + NADPH ⇌ (R)-2,3-Dihydroxy-3-methylpentanoate + NADP+ in the cytosol. ketol acid reductoisomerase 2 Acetolactate (EC 1.1.1.86), encoded by PP_4678.
- (R)-2,3-Dihydroxy-3-methylpentanoate → (S)-3-Methyl-2-oxopentanoate + H2O in the cytosol. Dihydroxy acid dehydratase 2 3 dihydroxy 3 methylpentanoate (EC 4.2.1.9), encoded by PP_5128.
- 2-Oxoglutarate + L-Isoleucine ⇌ (S)-3-Methyl-2-oxopentanoate + L-Glutamate in the cytosol. isoleucine transaminase (EC 2.6.1.42), encoded by PP_3511.
- 2-Oxoglutarate + L-Leucine ⇌ 4-Methyl-2-oxopentanoate + L-Glutamate in the cytosol. leucine transaminase (EC 2.6.1.6), encoded by PP_3511 or 12633_00397.
- 2-Oxoglutarate + L-Valine ⇌ 3-Methyl-2-oxobutanoate + L-Glutamate in the cytosol. valine transaminase (EC 2.6.1.42), encoded by PP_3511.
- 3-Methyl-2-oxobutanoate + Acetyl-CoA + H2O → 3-Carboxy-3-hydroxy-4-methylpentanoate + CoA + H+ in the cytosol. 2 isopropylmalate synthase (EC 4.1.3.12), encoded by PP_1025.
- 2-Isopropylmaleate + H2O ⇌ 3-Carboxy-3-hydroxy-4-methylpentanoate in the cytosol. 2 isopropylmalate hydratase (EC 4.2.1.33), encoded by PP_1985 and PP_1986.
- H2O + NAD+ + L-Valine ⇌ 3-Methyl-2-oxobutanoate + H+ + NADH + Ammonium in the cytosol. Valine dehydrogenase (EC 1.4.1.9), encoded by PP_4617.
- H+ + 2 Pyruvate → (S)-2-Acetolactate + CO2 in the cytosol. acetolactate synthase (EC 4.1.3.18), encoded by (PP_4679 and PP_4680) or PP_3365 or 12633_03964 or 12633_03287.
- (R)-2,3-Dihydroxy-3-methylbutanoate + NADP+ ⇌ (S)-2-Acetolactate + H+ + NADPH in the cytosol. ketol acid reductoisomerase 2 3 dihydroxy 3 methylbutanoate (EC 1.1.1.86), encoded by PP_4678.
- (S)-3-Hydroxyisobutyryl-CoA + H2O → 3-Hydroxy-2-methylpropanoate + CoA + H+ in the cytosol. 3 hydroxyisobutyryl CoA hydrolase (EC 3.1.2.4), no gene assigned.
- 2 Isobutyryl-CoA + O2 → 2 2-Methylprop-2-enoyl-CoA + 2 H2O in the cytosol. acyl CoA dehydrogenase Isobutiryl CoA (EC 1.3.99.2), no gene assigned.
- (R)-2,3-Dihydroxy-3-methylbutanoate → 3-Methyl-2-oxobutanoate + H2O in the cytosol. dihydroxy acid dehydratase 2 3 dihydroxy 3 methylbutanoate (EC 4.2.1.9), encoded by PP_5128.
- 3-Carboxy-2-hydroxy-4-methylpentanoate + NAD+ → 3-Carboxy-4-methyl-2-oxopentanoate + H+ + NADH in the cytosol. 3 isopropylmalate dehydrogenase (EC 1.1.1.85), encoded by PP_1988.
- 3-Carboxy-4-methyl-2-oxopentanoate + H+ → 4-Methyl-2-oxopentanoate + CO2 in the cytosol. 2 Oxo 4 methyl 3 carboxypentanoate decarboxylation (EC 1.1.1.85), encoded by PP_s0001.
- 3-Carboxy-2-hydroxy-4-methylpentanoate ⇌ 2-Isopropylmaleate + H2O in the cytosol. 3 isopropylmalate dehydratase (EC 4.2.1.33), encoded by (PP_1985 and PP_1986) or 12633_01506.
- 3-Methylbutanoic acid + ATP + CoA → AMP + Isovaleryl-CoA + Diphosphate in the cytosol. Isovaleryl CoA synthetase, encoded by PP_4063.